One subsystem of 439334.678 (emmamglass/ProbioticsAndWomensHealth), a genome-scale metabolic model of Mycobacterium avium subsp. hominissuis: 13 reactions and 36 genes.
The model file names no subsystems; reactions are grouped by the subsystem or pathway that their identifiers have in BiGG, VMH, KEGG or MetaCyc, so a group may be only a fragment of its pathway.
The model names genes by KEGG entries, such as mav:MAV_1215. These are probably homologs, not this organism's own genes.

- H4MPT + L-Serine <-> H2O + Glycine + 5,10-Methylenetetrahydromethanopterin in the cytosol. 5,10-methylenetetrahydromethanopterin:glycine hydroxymethyltransferase (EC 2.1.2.-, 2.1.2.1), encoded by mav:MAV_1215.
- Reduced coenzyme F420 + 5,10-Methylenetetrahydromethanopterin <-> Coenzyme F420 + 5-Methyl-H4MPT + H+ in the cytosol. 5,10-Methylenetetrahydromethanopterin:coenzyme-F420 oxidoreductase (EC 1.5.98.2, 1.5.99.11), encoded by mauu:NCTC10437_00266 or aab:A4R43_15265 or mfj:MFLOJ_08070 or ast:Asulf_02156 or mft:XA26_56620 or gah:GAH_01105 or tcu:Tcur_0507 or sphj:BSL82_10520 or npe:Natpe_0251 or mchi:AN480_04710 or mpa:MAP_0675 or fal:FRAAL4875 or mfv:Mfer_0274 or haq:DU484_03660 or barc:AOA65_0782 or mit:OCO_13230 or abai:IMCC26256_111288 or fal:FRAAL3106 or tcu:Tcur_2584.
- S-(Hydroxymethyl)glutathione + NAD <-> S-Formylglutathione + NADH + H+ in the cytosol. RXN-2962 (EC 1.-.-.-, 1.1.1.284), encoded by toy:FO059_07865 or msm:MSMEG_6616 or mpa:MAP_0595c or gpo:GPOL_c28920 or scu:SCE1572_03395.
- 4--1-D-Ribitylamino-5-aminouracil + H2O + 2 S-Adenosyl-L-methionine + p-hydroxyphenylpyruvate -> Oxalate + 7,8-didemethyl-8-hydroxy-5-deazariboflavin + NH3 + 2 L-Methionine + 3 H+ + 2 5'-Deoxyadenosine in the cytosol. 4-hydroxyphenylpyruvate:5-amino-6-(D-ribitylamino)uracil 4-hydroxybenzyltransferase (EC 2.5.1.77), encoded by mav:MAV_1312.
- 7,8-didemethyl-8-hydroxy-5-deazariboflavin + lactyl-(2)-diphospho-(5')-guanosine -> 10-[(2S,3S,4R)-5-{[(1S)-1-carboxylatoethyl phosphonato]oxy}-2,3,4-trihydroxypentyl]-8-hydroxy- 2,4-dioxo-2H,3H,4H,10H-pyrimido[4,5-b]quinolin-3-ide + H+ + GMP in the cytosol. (2S)-Lactyl-2-Diphospho-5'-Guanosine:7,8-Didemethyl-8-Hydroxy-5-Deazariboflavin Lactylphosphotransferase (EC 2.7.8.28), encoded by mao:MAP4_0408.
- 10-[(2S,3S,4R)-5-{[(1S)-1-carboxylatoethyl phosphonato]oxy}-2,3,4-trihydroxypentyl]-8-hydroxy- 2,4-dioxo-2H,3H,4H,10H-pyrimido[4,5-b]quinolin-3-ide + L-Glutamate + GTP -> Coenzyme F420-1 + Phosphate + GDP + H+ in the cytosol. L-glutamate:coenzyme F420-0 ligase (GDP-forming) (EC 6.3.2.31), encoded by rrd:RradSPS_0882 or mav:MAV_4225 or ngv:CDO52_24250.
- Coenzyme F420-1 + L-Glutamate + GTP -> Phosphate + GDP + H+ + Coenzyme F420 in the cytosol. L-glutamate:coenzyme F420-1 ligase (GDP-forming) (EC 6.3.2.34), encoded by rrd:RradSPS_0882 or mav:MAV_4225 or ngv:CDO52_24250.
- CoM-S-S-CoB + Dihydromethanophenazine <-> HTP + Methanophenazine + CoM in the cytosol. Coenzyme B:coenzyme M:methanophenazine oxidoreductase (EC 1.8.98.1), encoded by arac:E0W69_001825.
- (2S)-2-(phosphonatooxy)propanoate + GTP <-> lactyl-(2)-diphospho-(5')-guanosine + PPi in the cytosol. GTP:2-phospho-L-lactate guanylyltransferase (EC 2.7.7.68), encoded by mpa:MAP_3021.
- NADP + Formate -> NADPH + CO2 in the cytosol. Formate dehydrogenase (NADP+) (EC 1.17.1.10, 1.2.1.43), encoded by dgi:Desgi_3847.
- Glycerone-phosphate + Glyceraldehyde3-phosphate <-> D-fructose-1,6-bisphosphate in the cytosol. Fructose-Bisphosphate Aldolase, Putative (EC 4.1.2.13), encoded by mav:MAV_5271.
- ATP + D-fructose-6-phosphate <-> ADP + H+ + D-fructose-1,6-bisphosphate in the cytosol. Phosphofructokinase (EC 2.7.1.11), encoded by mpa:MAP_3044c.
- H2O + D-fructose-1,6-bisphosphate <-> Phosphate + D-fructose-6-phosphate in the cytosol. Fructose-1,6-Bisphosphatase, Putative / D-Fructose-1,6-Bisphosphate 1-Phosphohydrolase, Putative / Fbpase, Putative (EC 3.1.3.11), encoded by mpa:MAP_2692.

Genes: mauu:NCTC10437_00266, aab:A4R43_15265, mfj:MFLOJ_08070, ast:Asulf_02156, mft:XA26_56620, gah:GAH_01105, tcu:Tcur_0507, sphj:BSL82_10520, npe:Natpe_0251, mchi:AN480_04710, mpa:MAP_0675, fal:FRAAL4875, mfv:Mfer_0274, haq:DU484_03660, barc:AOA65_0782, mit:OCO_13230, abai:IMCC26256_111288, fal:FRAAL3106, tcu:Tcur_2584, mav:MAV_1215, toy:FO059_07865, msm:MSMEG_6616, mpa:MAP_0595c, gpo:GPOL_c28920, scu:SCE1572_03395, mav:MAV_1312, arac:E0W69_001825, mpa:MAP_3021, dgi:Desgi_3847, mav:MAV_5271, rrd:RradSPS_0882, mav:MAV_4225, ngv:CDO52_24250, mpa:MAP_3044c, mao:MAP4_0408, mpa:MAP_2692

Subsystem: Methane metabolism